Purine and Pyrimidine Biosynthesis in Escherichia coli str. K-12 substr. MG1655
Subsystem of iJO1366_AC (Don86/mlardelli-zfin), a genome-scale metabolic model of Escherichia coli str. K-12 substr. MG1655. It holds 25 reactions and 22 genes.

1. phosphoribosylaminoimidazole carboxylase (mutase rxn) (AIRC3), EC 5.4.99.18
   5-amino-1-(5-phospho-D-ribosyl)imidazole-4-carboxylate <-> 5-phosphoribosyl-5-carboxyaminoimidazole  (cytosol)
   Genes: purE

2. aspartate carbamoyltransferase (ASPCT), EC 2.1.3.2
   L-Aspartate + Carbamoyl phosphate -> N-Carbamoyl-L-aspartate + H+ + Phosphate  (cytosol)
   Genes: (pyrI and pyrB) or pyrB

3. dihydroorotase (DHORTS), EC 3.5.2.3
   (S)-Dihydroorotate + H2O <-> N-Carbamoyl-L-aspartate + H+  (cytosol)
   Genes: pyrC

4. CTP synthase (glutamine) (CTPS2), EC 6.3.4.2
   ATP + L-Glutamine + H2O + UTP -> ADP + CTP + L-Glutamate + 2 H+ + Phosphate  (cytosol)
   Genes: pyrG

5. dihydoorotic acid dehydrogenase (quinone8) (DHORD2), EC 1.3.3.1
   (S)-Dihydroorotate + Ubiquinone-8 -> Orotate + Ubiquinol-8  (cytosol)
   Genes: pyrD

6. orotate phosphoribosyltransferase (ORPT), EC 2.4.2.10
   Orotidine 5'-phosphate + Diphosphate <-> Orotate + 5-Phospho-alpha-D-ribose 1-diphosphate  (cytosol)
   Genes: pyrE

7. glutamine phosphoribosyldiphosphate amidotransferase (GLUPRT), EC 2.4.2.14
   L-Glutamine + H2O + 5-Phospho-alpha-D-ribose 1-diphosphate -> L-Glutamate + Diphosphate + 5-Phospho-beta-D-ribosylamine  (cytosol)
   Genes: purF

8. phosphoribosylglycinamide synthase (PRAGSr), EC 6.3.4.13
   ATP + Glycine + 5-Phospho-beta-D-ribosylamine <-> ADP + N1-(5-Phospho-D-ribosyl)glycinamide + H+ + Phosphate  (cytosol)
   Genes: purD

9. phosphoribosylglycinamide formyltransferase (GARFT), EC 2.1.2.2
   10-Formyltetrahydrofolate + N1-(5-Phospho-D-ribosyl)glycinamide <-> N2-Formyl-N1-(5-phospho-D-ribosyl)glycinamide + H+ + 5,6,7,8-Tetrahydrofolate  (cytosol)
   Genes: purN

10. phosphoribosylformylglycinamidine synthase (PRFGS), EC 6.3.5.3
   ATP + N2-Formyl-N1-(5-phospho-D-ribosyl)glycinamide + L-Glutamine + H2O -> ADP + 2-(Formamido)-N1-(5-phospho-D-ribosyl)acetamidine + L-Glutamate + H+ + Phosphate  (cytosol)
   Genes: purL

11. phosphoribosylaminoimidazole synthase (PRAIS), EC 6.3.3.1
   ATP + 2-(Formamido)-N1-(5-phospho-D-ribosyl)acetamidine -> ADP + 5-amino-1-(5-phospho-D-ribosyl)imidazole + 2 H+ + Phosphate  (cytosol)
   Genes: purM

12. phosphoribosylaminoimidazole carboxylase (AIRC2), EC 6.3.4.18
   5-amino-1-(5-phospho-D-ribosyl)imidazole + ATP + Bicarbonate -> 5-phosphoribosyl-5-carboxyaminoimidazole + ADP + H+ + Phosphate  (cytosol)
   Genes: purK

13. phosphoribosylaminoimidazolecarboxamide formyltransferase (AICART), EC 2.1.2.3
   10-Formyltetrahydrofolate + 5-Amino-1-(5-Phospho-D-ribosyl)imidazole-4-carboxamide <-> 5-Formamido-1-(5-phospho-D-ribosyl)imidazole-4-carboxamide + 5,6,7,8-Tetrahydrofolate  (cytosol)
   Genes: purH

14. IMP cyclohydrolase (IMPC), EC 3.5.4.10
   H2O + IMP <-> 5-Formamido-1-(5-phospho-D-ribosyl)imidazole-4-carboxamide  (cytosol)
   Genes: purH

15. GAR transformylase-T (GART), EC 2.1.2, 2.1.2.-
   ATP + Formate + N1-(5-Phospho-D-ribosyl)glycinamide -> ADP + N2-Formyl-N1-(5-phospho-D-ribosyl)glycinamide + H+ + Phosphate  (cytosol)
   Genes: purT

16. dihydroorotic acid (menaquinone-8) (DHORD5), EC 1.3.3.1
   (S)-Dihydroorotate + Menaquinone 8 -> Menaquinol 8 + Orotate  (cytosol)
   Genes: pyrD

17. orotidine-5'-phosphate decarboxylase (OMPDC), EC 4.1.1.23
   H+ + Orotidine 5'-phosphate -> CO2 + UMP  (cytosol)
   Genes: pyrF

18. phosphoribosylaminoimidazolesuccinocarboxamide synthase (PRASCSi), EC 6.3.2.6
   5-amino-1-(5-phospho-D-ribosyl)imidazole-4-carboxylate + L-Aspartate + ATP -> (S)-2-[5-Amino-1-(5-phospho-D-ribosyl)imidazole-4-carboxamido]succinate + ADP + H+ + Phosphate  (cytosol)
   Genes: purC

19. adenylosuccinate lyase (ADSL2r), EC 4.3.2.2
   (S)-2-[5-Amino-1-(5-phospho-D-ribosyl)imidazole-4-carboxamido]succinate <-> 5-Amino-1-(5-Phospho-D-ribosyl)imidazole-4-carboxamide + Fumarate  (cytosol)
   Genes: purB

20. adenylsuccinate lyase (ADSL1r), EC 4.3.2.2
   N6-(1,2-Dicarboxyethyl)-AMP <-> AMP + Fumarate  (cytosol)
   Genes: purB

21. Fumarate dependent DHORD (DHORDfum), EC 1.3.98.1
   (S)-Dihydroorotate + Fumarate -> Orotate + Succinate  (cytosol)

22. adenylosuccinate synthase (ADSS), EC 6.3.4.4
   L-Aspartate + GTP + IMP -> N6-(1,2-Dicarboxyethyl)-AMP + GDP + 2 H+ + Phosphate  (cytosol)
   Genes: purA

23. GMP reductase (GMPR), EC 1.7.1.7
   GMP + 2 H+ + NADPH -> IMP + NADP+ + Ammonium  (cytosol)
   Genes: guaC

24. IMP dehydrogenase (IMPD), EC 1.1.1.205
   H2O + IMP + NAD+ -> H+ + NADH + Xanthosine 5'-phosphate  (cytosol)
   Genes: guaB

25. GMP synthase (GMPS2), EC 6.3.5.2
   ATP + L-Glutamine + H2O + Xanthosine 5'-phosphate -> AMP + L-Glutamate + GMP + 2 H+ + Diphosphate  (cytosol)
   Genes: guaA